Pathway: Lipoic acid metabolism - Lactiplantibacillus plantarum ZJ316
KEGG pathway lpt00785
Organism: Lactiplantibacillus plantarum ZJ316 (Prokaryotes > Bacteria > Bacilli > Lactiplantibacillus)
Projected from a reference pathway through KEGG orthologs, so not all of it need apply to this organism.
Class: Metabolism > Metabolism of cofactors and vitamins

Pyruvate oxidation, pyruvate => acetyl-CoA (module M00307, complete in this genome):
(1) Pyruvate + Thiamin diphosphate => 2-(alpha-Hydroxyethyl)thiamine diphosphate. Pyruvate + Thiamin diphosphate <=> 2-(alpha-Hydroxyethyl)thiamine diphosphate + CO2 (R00014, EC 1.2.4.1). Catalysed by pyruvate dehydrogenase E1 component subunit alpha: pdhA (zj316_2152); pyruvate dehydrogenase E1 component subunit beta: pdhB (zj316_2151).
(2) 2-(alpha-Hydroxyethyl)thiamine diphosphate + Enzyme N6-(lipoyl)lysine <=> [Dihydrolipoyllysine-residue acetyltransferase] S-acetyldihydrolipoyllysine + Thiamin diphosphate (R03270, EC 1.2.4.1). Catalysed by pyruvate dehydrogenase E1 component subunit alpha: pdhA; pyruvate dehydrogenase E1 component subunit beta: pdhB.
(3) [Dihydrolipoyllysine-residue acetyltransferase] S-acetyldihydrolipoyllysine => Acetyl-CoA + Enzyme N6-(dihydrolipoyl)lysine. Acetyl-CoA + Enzyme N6-(dihydrolipoyl)lysine <=> CoA + [Dihydrolipoyllysine-residue acetyltransferase] S-acetyldihydrolipoyllysine (R02569, EC 2.3.1.12). Catalysed by pyruvate dehydrogenase E2 component (dihydrolipoyllysine-residue acetyltransferase): pdhC (zj316_2150).
Alternative to steps 1-3: Pyruvate => Acetyl-CoA. Pyruvate + CoA + NAD+ <=> Acetyl-CoA + CO2 + NADH + H+ (R00209, EC 1.2.1.104). Catalysed by pyruvate dehydrogenase E1 component subunit alpha: pdhA; pyruvate dehydrogenase E1 component subunit beta: pdhB; dihydrolipoyl dehydrogenase: pdhD (zj316_2149); pyruvate dehydrogenase E2 component (dihydrolipoyllysine-residue acetyltransferase): pdhC.
(4) Enzyme N6-(dihydrolipoyl)lysine <=> Enzyme N6-(lipoyl)lysine. Enzyme N6-(dihydrolipoyl)lysine + NAD+ <=> Enzyme N6-(lipoyl)lysine + NADH + H+ (R07618, EC 1.8.1.4). Catalysed by dihydrolipoyl dehydrogenase: pdhD.

Further reactions:
Dihydrolipoylprotein => Enzyme N6-(dihydrolipoyl)lysine. Dihydrolipoylprotein + Lipoyl-carrier protein E2 <=> Glycine cleavage system H + Enzyme N6-(dihydrolipoyl)lysine (R12432, EC 2.3.1.204). Catalysed by lipoyl-[GcvH]:protein N-lipoyltransferase: zj316_0642.
Dihydrolipoylprotein <=> Lipoylprotein. Dihydrolipoylprotein + NAD+ <=> Lipoylprotein + NADH + H+ (R03815, EC 1.8.1.4). Catalysed by dihydrolipoyl dehydrogenase: pdhD.
(R)-Lipoate => Lipoyl-AMP. ATP + (R)-Lipoate <=> Diphosphate + Lipoyl-AMP (R07770, EC 6.3.1.20). Catalysed by lipoate---protein ligase: lplA1 (zj316_2543), lplA2 (zj316_2623).
Octanoic acid => [Lipoyl-carrier protein E2]-N6-octanoyl-L-lysine. ATP + Octanoic acid + Lipoyl-carrier protein E2 <=> [Lipoyl-carrier protein E2]-N6-octanoyl-L-lysine + AMP + Diphosphate (R12429, EC 6.3.1.20). Catalysed by lipoate---protein ligase: lplA1, lplA2.
(R)-Lipoate => Lipoylprotein. ATP + (R)-Lipoate + Glycine cleavage system H <=> Lipoylprotein + AMP + Diphosphate (R12433, EC 6.3.1.20). Catalysed by lipoate---protein ligase: lplA1, lplA2.
Dihydrolipoate => Dihydrolipoyl-AMP. ATP + Dihydrolipoate <=> Dihydrolipoyl-AMP + Diphosphate (R12434). Catalysed by lipoate---protein ligase: lplA1, lplA2.
(R)-Lipoate => Enzyme N6-(lipoyl)lysine. ATP + (R)-Lipoate + Lipoyl-carrier protein E2 <=> Enzyme N6-(lipoyl)lysine + AMP + Diphosphate (R12449, EC 6.3.1.20). Catalysed by lipoate---protein ligase: lplA1, lplA2.

Other genes on the map:
gcsH1 (zj316_0500): Glycine cleavage system, H protein [K02437]
gcsH2 (zj316_2326): Glycine cleavage system, H protein [K02437]

Modules complete in this genome:
Pyruvate oxidation, pyruvate => acetyl-CoA (M00307)
